ModelinRefCondition_gdp_c (bgoli/cbmpy-dev): Nitrogen metabolism
Organism: an organism or community that the file does not name
5 reactions.
The model file names no subsystems; reactions are grouped by the subsystem or pathway that their identifiers have in BiGG, VMH, KEGG or MetaCyc, so a group may be only a fragment of its pathway.

1. ferredoxin-nitrate reductase, EC 1.7.7.2
   2 H+ + 2 Reduced ferredoxin + Nitrate => H2O + 2 Oxidized ferredoxin + Nitric acid  (cytosol)

2. Ferredoxin-Nitrite Reductase, EC 1.7.7.1
   8 H+ + 6 Reduced ferredoxin + Nitric acid => 2 H2O + Ammonium + 6 Oxidized ferredoxin  (cytosol)

3. Cyanate aminohydrolase, EC 4.2.1.104
   3 H+ + Bicarbonate + Cyanate => 2 CO2 + Ammonium  (cytosol)

4. L-glutamate_ferredoxin oxidoreductase, EC 1.4.7.1
   2 H+ + 2-Oxoglutarate + L-Glutamine + 2 Reduced ferredoxin => 2 L-Glutamate + 2 Oxidized ferredoxin  (cytosol)

5. glycine cleavage system, cytosol, EC 1.4.4.2, 1.8.1.4, 2.1.2.10
   NADH + CO2 + Ammonium + 5,10-Methylenetetrahydrofolate => NAD+ + 5,6,7,8-Tetrahydrofolate + Glycine  (cytosol)